Fatty Acid Metabolism in Weissella paramesenteroides ATCC 33313
Subsystem of EMBL GEMs Weissella paramesenteroides ATCC 33313, a genome-scale metabolic model of Weissella paramesenteroides ATCC 33313. It holds 4 reactions.
The model file names no subsystems; reactions are grouped by the subsystem or pathway that their identifiers have in BiGG, VMH, KEGG or MetaCyc, so a group may be only a fragment of its pathway.

1. Palmitoyl CoA desaturase  n C160CoA   n C161CoA (DESAT16), EC 1.14.19.1
   H+ + NADPH + O2 + Palmitoyl-CoA (n-C16:0CoA) -> 2 H2O + Hexadecenoyl-CoA (n-C16:1CoA) + NADP+  (cytosol)

2. Stearoyl CoA desaturase  n C180CoA   n C181CoA (DESAT18), EC 1.14.19.1
   H+ + NADPH + O2 + Stearoyl-CoA (n-C18:0CoA) -> 2 H2O + NADP+ + Octadecenoyl-CoA (n-C18:1CoA)  (cytosol)

3. FAO10
   ATP + 9 CoA + 7 FAD + 8 H2O + 8 NAD+ + Octadecenoate (n-C18:1) -> 9 Acetyl-CoA + AMP + 7 FADH2 + 8 H+ + 8 NADH + Diphosphate  (cytosol)

4. Fatty acid oxidation (octadecanoate) (FAO3)
   ATP + 9 CoA + 8 FAD + 8 H2O + 8 NAD+ + Octadecanoate (n-C18:0) -> 9 Acetyl-CoA + AMP + 8 FADH2 + 8 H+ + 8 NADH + Diphosphate  (cytosol)